Seed224308_1_SEED_model: B. subtilis (wbryant/incognito): Phenylalanine, tyrosine and tryptophan biosynthesis
Organism: an organism or community that the file does not name
19 reactions and 19 genes.
The model file names no subsystems; reactions are grouped by the subsystem or pathway that their identifiers have in BiGG, VMH, KEGG or MetaCyc, so a group may be only a fragment of its pathway.

1. L-Aspartate:2-oxoglutarate aminotransferase (rxn01270), EC 2.6.1.78
   Pretyrosine + Oxaloacetate ⇌ Prephenate + L-Aspartate  (cytosol)
   Genes: Bsu2261

2. Prephenate:NAD+ oxidoreductase(decarboxylating) (rxn01268), EC 1.3.1.52
   Prephenate + NAD → p-hydroxyphenylpyruvate + CO2 + NADH  (cytosol)
   Genes: Bsu2260

3. Prephenate hydro-lyase (decarboxylating) (rxn01000), EC 4.2.1.91
   Prephenate + H+ → H2O + CO2 + Phenylpyruvate  (cytosol)
   Genes: Bsu2786

4. Prephenate:NADP+ oxidoreductase(decarboxylating) (rxn01269), EC 1.3.1.43
   Prephenate + NADP → p-hydroxyphenylpyruvate + CO2 + NADPH  (cytosol)
   Genes: Bsu2260

5. Shikimate:NADP+ 5-oxidoreductase (rxn01740), EC 1.1.1.25
   NADP + Shikimate ⇌ H+ + 3-Dehydroshikimate + NADPH  (cytosol)
   Genes: Bsu2562

6. ATP:shikimate 3-phosphotransferase (rxn01739), EC 2.7.1.71
   ATP + Shikimate ⇌ 3-phosphoshikimate + ADP  (cytosol)
   Genes: Bsu0316

7. Phosphoenolpyruvate:3-phosphoshikimate (rxn02476), EC 2.5.1.19
   3-phosphoshikimate + Phosphoenolpyruvate ⇌ 5-O--1-Carboxyvinyl-3-phosphoshikimate + H+ + Phosphate  (cytosol)
   Genes: Bsu2259

8. 5-O-(1-Carboxyvinyl)-3-phosphoshikimate phosphate-lyase (rxn01255), EC 4.2.3.5
   5-O--1-Carboxyvinyl-3-phosphoshikimate → H+ + Phosphate + Chorismate  (cytosol)
   Genes: Bsu2270

9. Chorismate pyruvate-lyase (amino-accepting) (rxn00726), EC 4.1.3.27
   NH3 + Chorismate → H+ + Pyruvate + H2O + Anthranilate  (cytosol)
   Genes: Bsu2267 and Bsu0075

10. N-(5-Phospho-D-ribosyl)anthranilate:pyrophosphate (rxn00791), EC 2.4.2.18
   Anthranilate + PRPP → N-5-phosphoribosyl-anthranilate + PPi  (cytosol)
   Genes: Bsu2266

11. N-(5-Phospho-beta-D-ribosyl)anthranilate ketol-isomerase (rxn02508), EC 5.3.1.24
   N-5-phosphoribosyl-anthranilate ⇌ 1-(2-carboxyphenylamino)-1-deoxyribulose 5-phosphate  (cytosol)
   Genes: Bsu2264

12. 1-(2-Carboxyphenylamino)-1-deoxy-D-ribulose-5-phosphate (rxn02507), EC 4.1.1.48
   H+ + 1-(2-carboxyphenylamino)-1-deoxyribulose 5-phosphate → Indoleglycerol phosphate + H2O + CO2  (cytosol)
   Genes: Bsu2265

13. (1S,2R)-1-C-(indol-3-yl)glycerol 3-phosphate (rxn01682), EC 4.2.1.20
   Indoleglycerol phosphate ⇌ Glyceraldehyde3-phosphate + indol  (cytosol)
   Genes: Bsu2262 and Bsu2263

14. L-Serine hydro-lyase (adding indoleglycerol-phosphate) (rxn00474), EC 4.2.1.20
   indol + L-Serine ⇌ L-Tryptophan + H2O  (cytosol)
   Genes: Bsu2262 and Bsu2263

15. Chorismate pyruvatemutase (rxn01256), EC 5.4.99.5
   Chorismate → Prephenate  (cytosol)
   Genes: Bsu2268 or Bsu2971

16. Chorismate pyruvate-lyase (amino-accepting) (rxn00727), EC 4.1.3.27
   L-Glutamine + Chorismate → H+ + Pyruvate + L-Glutamate + Anthranilate  (cytosol)
   Genes: Bsu2267 and Bsu0075

17. Phosphoenolpyruvate:D-erythrose-4-phosphate (rxn01332), EC 2.5.1.54
   D-Erythrose4-phosphate + H2O + Phosphoenolpyruvate → DAHP + H+ + Phosphate  (cytosol)
   Genes: Bsu2971

18. 2-Dehydro-3-deoxy-D-arabino-heptonate 7-phosphate phosphate-lyase (rxn02212), EC 4.6.1.3
   DAHP → H+ + 5-Dehydroquinate + Phosphate  (cytosol)
   Genes: Bsu2269

19. 3-Dehydroquinate hydro-lyase (rxn02213), EC 4.2.1.10
   5-Dehydroquinate → H2O + 3-Dehydroshikimate  (cytosol)
   Genes: Bsu2307 or Bsu2445